# Mycolic acid biosynthesis - Helicobacter cinaedi CCUG 18818 = ATCC BAA-847
KEGG pathway hcb00074
Organism: Helicobacter cinaedi CCUG 18818 = ATCC BAA-847 (Prokaryotes > Bacteria > Campylobacterota > Helicobacter)
The steps and any description are KEGG's general ones. This genome's genes are matched to them by orthology.
Class: Metabolism > Lipid metabolism

Mycolic acids are alpha-alkyl, beta-hydroxy long-chain fatty acids, which are essential components of the cell walls of mycobacteria and related bacteria such as Nocardia and Rhodococcus. The structures of mycolic acids are composed of a meromycolic chain and an alpha-branch. Functional groups and carbon chain lengths vary depending on the genus, species and strain levels of bacteria. Corynebacteria also synthesize mycolic acids, called corynomycolic acids, which are shorter and less modified than mycobacterial mycolic acids. In mycobacteria, the biosynthetic pathway starts with de novo synthesis and elongation of fatty acids by FAS I and FAS II, respectively. FAS II products undergo further elongation, desaturation and modification to produce meromycolic acids, while carboxylation of very-long-chain acyl-CoA further elongated by FAS I yields carboxyacyl-CoA (alpha-branch). Mycolic beta-ketoester formed by condensation of the activated meromycolic chain and the carboxylated acyl chain, upon reduction, leads to the mature mycolate, TMM (trehalose monomycolate). Mycolyltransferase (Ag85) then catalyzes the transfer of a mycolate from TMM to the cell wall arabinogalactan and to other TMMs to form mAGP and TDM (trehalose dimycolate), respectively.

Reactions:
  Malonyl-CoA + Acyl-carrier protein => Malonyl-[acyl-carrier protein]. Malonyl-CoA + Acyl-carrier protein <=> CoA + Malonyl-[acyl-carrier protein] (R01626, EC 2.3.1.39). Catalysed by [acyl-carrier-protein] S-malonyltransferase: fabD (HCBAA847_2122).
  Apo-[acyl-carrier protein] => Acyl-carrier protein. CoA + Apo-[acyl-carrier protein] <=> Adenosine 3',5'-bisphosphate + Acyl-carrier protein (R01625, EC 2.7.8.7). Catalysed by holo-[acyl-carrier protein] synthase: HCBAA847_0531.

Other genes on the map:
  HCBAA847_0457: acyl carrier protein [K02078]
  HCBAA847_0829: putative acyl carrier protein [K02078]
